Fructose and mannose metabolism in Rothia mucilaginosa ATCC 25296
Subsystem of AGORA2 Rothia mucilaginosa ATCC 25296, a genome-scale metabolic model of Rothia mucilaginosa ATCC 25296, version 2.01. It holds 14 reactions and 11 genes.

1. ATP:D-allose 6-phosphotransferase
   D-Allose + ATP <-> ADP + D-Allose 6-phosphate + H+  (cytosol)
   Genes: nudC [WP_044142343.1]

2. ATP:erythritol 4-phosphotransferase
   ATP + Erythritol <-> ADP + D-Erythritol 4-phosphate  (cytosol)
   Genes: glpK [WP_005507710.1] or glpK [ROTMU0001_RS01345]

3. Fucokinase, EC 2.7.1.52
   ATP + L-fucose -> ADP + L-Fucose 1-phosphate + H+  (cytosol)
   Genes: ROTMU0001_RS03555

4. Hexokinase (D-Mannose:ATP), EC 2.7.1.1, 2.7.1.7
   ATP + D-Mannose -> ADP + H+ + D-Mannose 6-phosphate  (cytosol)

5. Mannose-6-Phosphate Isomerase, EC 5.3.1.8
   D-Mannose 6-phosphate <-> D-Fructose 6-phosphate  (cytosol)
   Genes: manA [ROTMU0001_RS08835] or manA [WP_005509293.1]

6. ADP:D-fructose-6-phosphate 1-phosphotransferase
   ADP + D-Fructose 6-phosphate <-> AMP + D-Fructose 1,6-bisphosphate + H+  (cytosol)
   Genes: ROTMU0001_RS02475 [WP_005507955.1]

7. Phosphomannomutase, EC 5.4.2.8
   D-Mannose 1-phosphate <-> D-Mannose 6-phosphate  (cytosol)
   Genes: ROTMU0001_RS08830

8. mannose-1-phosphate guanylyltransferase, EC 2.7.7.13
   GTP + H+ + D-Mannose 1-phosphate -> GDP-alpha-D-mannose(2-) + Diphosphate  (cytosol)
   Genes: ROTMU0001_RS07225 [WP_044143506.1] or ROTMU0001_RS07225 [WP_044143506.1]

9. Mannose-1-Phosphate Guanylyltransferase (GDP), EC 2.7.7.22
   GDP + H+ + D-Mannose 1-phosphate -> GDP-alpha-D-mannose(2-) + phosphate  (cytosol)
   Genes: ROTMU0001_RS07225 or ROTMU0001_RS07225

10. salicylaldehyde:NAD+ oxidoreductase
   H2O + NAD+ + Salicylaldehyde <-> 2 H+ + NADH + Salicylic acid, o-Hydroxybenzoic acid  (cytosol)
   Genes: asd [ROTMU0001_RS04335] or asd [WP_005508340.1]

11. xylose isomerase, EC 5.3.1.5
   D-glucose <-> D-Fructose  (cytosol)
   Genes: pgi [WP_005508482.1] or pgi [ROTMU0001_RS05150]

12. Hexokinase (D-Fructose:ATP), EC 2.7.1.1, 2.7.1.4
   ATP + D-Fructose -> ADP + D-Fructose 6-phosphate + H+  (cytosol)

13. Ketohexokinase, EC 2.7.1.3
   ATP + D-Fructose -> ADP + D-Fructose 1-phosphate + H+  (cytosol)
   Genes: coaA [ROTMU0001_RS04785]

14. D-Fructose 1-Phosphate D-Glyceraldehyde-3-Phosphate-Lyase, EC 4.1.2.13
   D-Fructose 1-phosphate <-> Dihydroxyacetone phosphate + D-Glyceraldehyde  (cytosol)
   Genes: fbaA [ROTMU0001_RS02390]